Xylene degradation - Pseudomonas sp. Lz4W
KEGG pathway pslz00622
Organism: Pseudomonas sp. Lz4W (Prokaryotes > Bacteria > other Gammaproteobacteria > Pseudomonas)
Derived from the reference map by orthology, which does not show that the pathway is active here.
Only part of this genome's gene assignments is listed here.
Class: Metabolism > Xenobiotics biodegradation and metabolism

## Reactions
- cis-1,2-Dihydroxy-4-methylcyclohexa-3,5-diene-1-carboxylate => 4-Methylcatechol. cis-1,2-Dihydroxy-4-methylcyclohexa-3,5-diene-1-carboxylate + NAD+ <=> 4-Methylcatechol + CO2 + NADH + H+ (R05292, EC 1.3.1.67). Catalysed by dihydroxycyclohexadiene carboxylate dehydrogenase: benD (B195_009750).
- 1,2-Dihydroxy-6-methylcyclohexa-3,5-dienecarboxylate => 2,3-Dihydroxytoluene. 1,2-Dihydroxy-6-methylcyclohexa-3,5-dienecarboxylate + NAD+ <=> 2,3-Dihydroxytoluene + NADH + CO2 + H+ (R05314, EC 1.3.1.68). Catalysed by dihydroxycyclohexadiene carboxylate dehydrogenase: benD.
- 1,6-Dihydroxy-5-methylcyclohexa-2,4-dienecarboxylate => 2,3-Dihydroxytoluene. 1,6-Dihydroxy-5-methylcyclohexa-2,4-dienecarboxylate + NAD+ <=> 2,3-Dihydroxytoluene + CO2 + NADH + H+ (R05309, EC 1.3.1.-). Catalysed by dihydroxycyclohexadiene carboxylate dehydrogenase: benD.
- cis-1,2-Dihydroxy-4-methylcyclohexa-3,5-diene-1-carboxylate => 4-Methylcatechol. cis-1,2-Dihydroxy-4-methylcyclohexa-3,5-diene-1-carboxylate + NADP+ <=> 4-Methylcatechol + CO2 + NADPH + H+ (R05293, EC 1.3.1.67). Catalysed by dihydroxycyclohexadiene carboxylate dehydrogenase: benD.
